Enterobacter-Hormaechei (paromita98/RECONSTRUCTION-OF-GENOME-SCALE-METABOLIC-MODEL): L-serine degradation
Organism: Enterobacter hormaechei
3 reactions and 1 gene.

1. L-serine ammonia-lyase, EC 4.3.1.19, 4.2.1.16
   L-Serine → Pyruvate + NH3  (cytosol)
   Genes: NZ_CP035385_1_4180690_4179704
   KEGG R00220, R00223; MetaNetX MNXR104339

2. L-Serine hydro-lyase (deaminating), EC 4.3.1.17, 4.2.1.13
   L-Serine ⇌ H2O + Dehydroalanine  (cytosol)
   Genes: NZ_CP035385_1_4180690_4179704
   KEGG R00590; MetaNetX MNXR104344

3. 2-Aminoacrylate aminohydrolase, EC 4.3.1.17, 4.2.1.13
   H2O + Dehydroalanine → Pyruvate + NH3  (cytosol)
   Genes: NZ_CP035385_1_4180690_4179704
   KEGG R08698; MetaNetX MNXR94778